329854.0 (lanl/friendlyNets): Glyoxylate and dicarboxylate metabolism
Organism: Bacteroides intestinalis
8 reactions and 7 genes.
The model file names no subsystems; reactions are grouped by the subsystem or pathway that their identifiers have in BiGG, VMH, KEGG or MetaCyc, so a group may be only a fragment of its pathway.

- (R)-3-Hydroxybutanoyl-CoA + NADP <=> Acetoacetyl-CoA + NADPH + H+ in the cytosol. (R)-3-Hydroxybutanoyl-CoA:NADP+ oxidoreductase (EC 1.1.1.36), encoded by UCB41978.1.
- 2 H2O + O2 => 2 H2O2 in the cytosol. hydrogen-peroxide:hydrogen-peroxide oxidoreductase (EC 1.11.1.21, 1.11.1.6), encoded by UCB40965.1.
- 4-Hydroxy-2-oxoglutarate <=> Pyruvate + Glyoxalate in the cytosol. 4-hydroxy-2-oxoglutarate glyoxylate-lyase (pyruvate-forming) (EC 4.1.3.16, 4.1.3.42), encoded by UCB38595.1 and UCB38595.1.
- Glycolate + NADP <=> Glyoxalate + NADPH + H+ in the cytosol. Glycolate:NADP+ oxidoreductase (EC 1.1.1.26, 1.1.1.79), encoded by UCB39158.1 or UCB39158.1.
- NAD + Glycolate <=> NADH + Glyoxalate + H+ in the cytosol. Glycolate:NAD+ oxidoreductase (EC 1.1.1.26, 1.1.1.29, 1.1.99.14), encoded by UCB39158.1.
- Succinate + Glyoxalate => Isocitrate in the cytosol. isocitrate glyoxylate-lyase (succinate-forming) (EC 4.1.3.1), no gene assigned.
- H2O + 10-Formyltetrahydrofolate => Formate + H+ + Tetrahydrofolate in the cytosol. 10-Formyltetrahydrofolate amidohydrolase (EC 3.5.1.10), encoded by UCB38382.1.
- 2-Phosphoglycolate + H2O => Phosphate + Glycolate in the cytosol. 2-Phosphoglycolate phosphohydrolase (EC 3.1.3.18), encoded by UCB37774.1 or UCB41667.1.

Genes: UCB39158.1, UCB41978.1, UCB40965.1, UCB38595.1, UCB38382.1, UCB37774.1, UCB41667.1